Cardiolipin Biosynthesis CL(i-14:0/21:0/i-24:0/25:0) (PW254939)

Organism: Homo sapiens
Category: Metabolic

Summary:
Cardiolipin (CL) is an important component of the inner mitochondrial membrane where it constitutes about 20% of the total lipid composition. It is essential for the optimal function of numerous enzymes that are involved in mitochondrial energy metabolism (Wikipedia). Cardiolipin biosynthesis occurs mainly in the mitochondria, but there also exists an alternative synthesis route for CDP-diacylglycerol that takes place in the endoplasmic reticulum. This second route may supplement this pathway. All membrane-localized enzymes are coloured dark green in the image. First, dihydroxyacetone phosphate (or glycerone phosphate) from glycolysis is used by the cytosolic enzyme glycerol-3-phosphate dehydrogenase [NAD(+)] to synthesize sn-glycerol 3-phosphate. Second, the mitochondrial outer membrane enzyme glycerol-3-phosphate acyltransferase esterifies an acyl-group to the sn-1 position of sn-glycerol 3-phosphate to form 1-acyl-sn-glycerol 3-phosphate (lysophosphatidic acid or LPA). Third, the enzyme 1-acyl-sn-glycerol-3-phosphate acyltransferase converts LPA into phosphatidic acid (PA or 1,2-diacyl-sn-glycerol 3-phosphate) by esterifying an acyl-group to the sn-2 position of the glycerol backbone. PA is then transferred to the inner mitochondrial membrane to continue cardiolipin synthesis. Fourth, magnesium-dependent phosphatidate cytidylyltransferase catalyzes the conversion of PA into CDP-diacylglycerol. Fifth, CDP-diacylglycerol--glycerol-3-phosphate 3-phosphatidyltransferase synthesizes phosphatidylglycerophosphate (PGP). Sixth, phosphatidylglycerophosphatase and protein-tyrosine phosphatase dephosphorylates PGP to form phosphatidylglycerol (PG). Last, cardiolipin synthase catalyzes the synthesis of cardiolipin by transferring a phosphatidyl group from a second CDP-diacylglycerol to PG. It requires a divalent metal cation cofactor.

Reactions among these elements:
1. Dihydroxyacetone phosphate + NADH => Glycerol 3-phosphate + NAD; catalysed by Glycerol-3-phosphate dehydrogenase [NAD(+)], cytoplasmic (GPD1)
2. Isotetradecanoyl-CoA + Glycerol 3-phosphate => Coenzyme A + LysoPA(i-14:0/0:0); catalysed by Glycerol-3-phosphate acyltransferase (GPAM)

Proteins:
Glycerol-3-phosphate dehydrogenase [NAD(+)], cytoplasmic (GPD1, P21695); 1-Acyl-sn-glycerol-3-phosphate acyltransferase epsilon (AGPAT5, Q9NUQ2); Phosphatidate cytidylyltransferase 2 (CDS2, O95674); CDP-diacylglycerol--glycerol-3-phosphate 3-phosphatidyltransferase, mitochondrial (PGS1, Q32NB8); Phosphatidylglycerophosphatase and protein-tyrosine phosphatase 1 (PTPMT1, Q8WUK0); Cardiolipin synthase (CRLS1, Q9UJA2); Glycerol-3-phosphate acyltransferase

Genes in the diagram:
GPAM

Metabolites:
Coenzyme A; Cytidine monophosphate; Cytidine triphosphate; Dihydroxyacetone phosphate; Glycerol 3-phosphate; Heneicosanoyl-CoA; Hydrogen Ion; Isotetradecanoyl-CoA; LysoPA(i-14:0/0:0); NAD; NADH; PG(16:0/16:0); Phosphate; Pyrophosphate; Water

References:
PMID 16678169, PMID 21173190, PMID 22409430, PMID 18238778, PMID 16460752